867_or_mb1_mdr_rdr_dp_mb2_lib_bz_fix (JorgeAEP/JorgeEspejel_MasterThesis): Lysine biosynthesis
Organism: an organism or community that the file does not name
3 reactions and 3 genes.
The model file names no subsystems; reactions are grouped by the subsystem or pathway that their identifiers have in BiGG, VMH, KEGG or MetaCyc, so a group may be only a fragment of its pathway.

- 2,3-Dihydrodipicolinate + H+ + NADH → NAD+ + 2,3,4,5-Tetrahydrodipicolinate in the cytosol. Dihydrodipicolinate reductase (NADH) reversible (EC 1.3.1.26), encoded by NKCLLO_02142. MetaNetX MNXR134417.
- Acetyl-CoA + H2O + 2,3,4,5-Tetrahydrodipicolinate ⇌ CoA + N-Acetyl-L-2-amino-6-oxopimelate in the cytosol. L-2,3,4,5-tetrahydrodipicolinate N2-acetyltransferase (EC 2.3.1.-, 2.3.1.89), encoded by NKCLLO_01824. Rhea 13085, 13086; KEGG R04364; MetaNetX MNXR95864.
- L-Glutamate + N-Acetyl-L-2-amino-6-oxopimelate ⇌ 2-Oxoglutarate + N6-Acetyl-LL-2,6-diaminoheptanedioate in the cytosol. E N-acetyl-L,L-diaminopimelate aminotransferase (EC 2.6.1.-), encoded by NKCLLO_04239. Rhea 25315, 25316; KEGG R04467; MetaNetX MNXR95434.

Genes: NKCLLO_04239, NKCLLO_02142, NKCLLO_01824